One subsystem of SRR9222196.asm1 (Gibbons-Lab/2021_microbiome_course_data), a genome-scale metabolic model of an organism or community that the file does not name: 15 reactions and 13 genes.
The model file names no subsystems; reactions are grouped by the subsystem or pathway that their identifiers have in BiGG, VMH, KEGG or MetaCyc, so a group may be only a fragment of its pathway.

1. Acireductone dioxygenase, EC 1.13.11.54
   1,2-Dihydroxy-5-(methylthio)pent-1-en-3-one + O2 → 4-Methylthio-2-oxobutanoate + Formate + H+  (cytosol)

2. Methionine transaminase, EC 2.6.1.5, 2.6.1.57
   4-Methylthio-2-oxobutanoate + L-Glutamate ⇌ 2-Oxoglutarate + H+ + L-Methionine  (cytosol)
   Genes: k141_47_390

3. Methionine adenosyltransferase, EC 2.5.1.6
   ATP + H2O + L-Methionine → S-Adenosyl-L-methionine + Phosphate + Diphosphate  (cytosol)
   Genes: k141_47_426

4. Homocysteine S-methyltransferase, EC 2.1.1.10
   S-Adenosyl-L-methionine + L-Homocysteine → S-Adenosyl-L-homocysteine + H+ + L-Methionine  (cytosol)
   Genes: k141_15_55 or k141_23_12

5. S-adenosylhomocysteine nucleosidase, EC 3.2.2.9
   S-Adenosyl-L-homocysteine + H2O → Adenine + S-Ribosyl-L-homocysteine  (cytosol)
   Genes: k141_47_205

6. Adenosylhomocysteinase, EC 3.3.1.1
   S-Adenosyl-L-homocysteine + H2O ⇌ Adenosine + L-Homocysteine  (cytosol)
   Genes: k141_47_504

7. Cystathionine beta synthase, EC 4.2.1.22
   L-Homocysteine + L-Serine → L-Cystathionine + H2O  (cytosol)
   Genes: k141_37_5

8. Cystathionine b-lyase, EC 4.4.1.8
   L-Cystathionine + H2O → L-Homocysteine + Ammonium + Pyruvate  (cytosol)
   Genes: k141_23_39 or k141_38_65

9. Methionine synthase, EC 2.1.1.13
   5-Methyltetrahydrofolate + L-Homocysteine → H+ + L-Methionine + 5,6,7,8-Tetrahydrofolate  (cytosol)
   Genes: k141_23_12

10. MS_1
   L-Homocysteine + 5 Methyltetrahydropteroyltri L glutamate C25H36N8O12 ⇌ Tetrahydropteroyltri L glutamate C24H34N8O12 + L-Methionine  (cytosol)
   Genes: k141_16_23

11. Homoserine O trans acetylase, EC 2.3.1.31
   Acetyl-CoA + L-Homoserine → O Acetyl L homoserine + CoA  (cytosol)
   Genes: k141_28_137

12. O acetylhomoserine  thiol  lyase, EC 2.5.1.49
   O Acetyl L homoserine + Methanethiol → Acetate + H+ + L-Methionine  (cytosol)
   Genes: k141_37_5

13. O acetylhomoserine  thiol  lyase, EC 2.5.1.49
   O Acetyl L homoserine + Hydrogen sulfide → Acetate + H+ + L-Homocysteine  (cytosol)

14. L-methionine-S-oxide reductase, EC 1.8.4.13, 1.8.4.14
   L-Methionine Sulfoxide + Reduced thioredoxin → H2O + L-Methionine + Oxidized thioredoxin  (cytosol)
   Genes: k141_29_109 or k141_29_88

15. L-methionine-R-sulfoxide reductase, EC 1.8.4.14
   L-methionine-R-sulfoxide + Reduced thioredoxin → H2O + L-Methionine + Oxidized thioredoxin  (cytosol)
   Genes: k141_29_109 or k141_29_88

Genes: k141_47_205, k141_47_504, k141_37_5, k141_47_390, k141_23_39, k141_38_65, k141_15_55, k141_23_12, k141_28_137, k141_47_426, k141_29_109, k141_29_88, k141_16_23

Subsystem: Methionine Metabolism